One subsystem of AGORA2 Sarcina nov ERR2221238, a genome-scale metabolic model of Sarcina nov ERR2221238, version 2.01: 14 reactions and 31 genes.

1. 5-deoxyadenosine nuclosidase
   5-Deoxyadenosine + H2O → 5-deoxyribose + Adenine  (cytosol)

2. acetylornithine transaminase, EC 2.6.1.11
   N(2)-acetyl-L-ornithine + 2-Oxoglutarate ⇌ 2-acetamido-5-oxopentanoate + L-glutamate  (cytosol)
   Genes: ERR2221238.contigs.RAST.CDS.616 or ERR2221238.contigs.RAST.CDS.385

3. glutamate 5-kinase, EC 2.7.2.11
   ATP + L-glutamate → ADP + L-Glutamate 5-phosphate  (cytosol)
   Genes: ERR2221238.contigs.RAST.CDS.1772

4. Glutamate-5-semialdehyde dehydrogenase, reversible, EC 1.2.1.41
   L-Glutamate 5-phosphate + H+ + NADPH ⇌ L-Glutamate 5-semialdehyde + NADP+ + phosphate  (cytosol)
   Genes: ERR2221238.contigs.RAST.CDS.1771

5. ornithine transacetylase, EC 2.3.1.35
   N(2)-acetyl-L-ornithine + L-glutamate ⇌ N-acetyl-L-glutamate(2-) + Ornithine  (cytosol)
   Genes: ERR2221238.contigs.RAST.CDS.383

6. acetylglutamate kinase, EC 2.7.2.8
   N-acetyl-L-glutamate(2-) + ATP → N-acetyl-L-gamma-glutamyl phosphate(3-) + ADP  (cytosol)
   Genes: ERR2221238.contigs.RAST.CDS.384

7. Adenosylmethionine Decarboxylase, EC 4.1.1.50
   S-Adenosyl-L-methionine + H+ → S-Adenosylmethioninamine + CO2  (cytosol)
   Genes: ERR2221238.contigs.RAST.CDS.2025

8. Carbamate kinase
   ATP + CO2 + Ammonium → ADP + Carbamoyl phosphate + 2 H+  (cytosol)
   Genes: ERR2221238.contigs.RAST.CDS.1330

9. L-Erythro-4-Hydroxyglutamate:2-Oxoglutarate Aminotransferase, EC 2.6.1.1
   2-Oxoglutarate + erythro-4-hydroxy-L-glutamate(1-) → 4-hydroxy-2-oxoglutarate(2-) + L-glutamate  (cytosol)
   Genes: ERR2221238.contigs.RAST.CDS.2883 or ERR2221238.contigs.RAST.CDS.1478 or ERR2221238.contigs.RAST.CDS.2230 or ERR2221238.contigs.RAST.CDS.463

10. 2-dehydro-3-deoxy-phosphogluconate aldolase, EC 4.1.2.14
   4-hydroxy-2-oxoglutarate(2-) ⇌ glyoxylate + Pyruvate  (cytosol)
   Genes: ERR2221238.contigs.RAST.CDS.2357 and ERR2221238.contigs.RAST.CDS.2357

11. methylthioadenosine nucleosidase, EC 3.2.2.16
   5-Methylthioadenosine + H2O → 5-Methylthio-D-ribose + Adenine  (cytosol)
   Genes: (ERR2221238.contigs.RAST.CDS.3185 or ERR2221238.contigs.RAST.CDS.2590) and (ERR2221238.contigs.RAST.CDS.3185 or ERR2221238.contigs.RAST.CDS.2590)

12. L-ProlineNADP+ 5-oxidoreductase, EC 1.5.1.2
   NADP+ + L-proline ⇌ 1-Pyrroline-5-carboxylate + 2 H+ + NADPH  (cytosol)
   Genes: ERR2221238.contigs.RAST.CDS.1647

13. L-ProlineNAD+ 5-Oxidoreductase, EC 1.5.1.2, 1.5.99.8
   NAD+ + L-proline → 1-Pyrroline-5-carboxylate + 2 H+ + NADH  (cytosol)
   Genes: ERR2221238.contigs.RAST.CDS.1647

14. urease, EC 3.5.1.5
   H2O + 2 H+ + Urea → CO2 + 2 Ammonium  (cytosol)
   Genes: ((ERR2221238.contigs.RAST.CDS.3145 or ERR2221238.contigs.RAST.CDS.1278) and (ERR2221238.contigs.RAST.CDS.3147 or ERR2221238.contigs.RAST.CDS.1276) and (ERR2221238.contigs.RAST.CDS.3146 or ERR2221238.contigs.RAST.CDS.1277)) or ((ERR2221238.contigs.RAST.CDS.1280 or ERR2221238.contigs.RAST.CDS.3142) and (ERR2221238.contigs.RAST.CDS.1282 or ERR2221238.contigs.RAST.CDS.1279 or ERR2221238.contigs.RAST.CDS.3144) and (ERR2221238.contigs.RAST.CDS.3143 or ERR2221238.contigs.RAST.CDS.1283) and (ERR2221238.contigs.RAST.CDS.3141 or ERR2221238.contigs.RAST.CDS.1281))

Subsystem: Arginine and proline metabolism